One subsystem of AGORA2 Escherichia coli P0299438 8, a genome-scale metabolic model of Escherichia coli P0299438 8, version 2.01: 36 reactions and 23 genes.

1. Ethanolamine ammonia-lyase, EC 4.3.1.7
   Ethanolamine → Acetaldehyde + Ammonium  (cytosol)
   Genes: ECP02994388_RS14900 or ECP02994388_RS14895

2. glucosamine-1-phosphate N-acetyltransferase, EC 2.3.1.157
   Acetyl-CoA + D-Glucosamine 1-phosphate → N-Acetyl-D-glucosamine 1-phosphate + CoA + H+  (cytosol)
   Genes: 1116043.3.4385_5_4.peg

3. glutamine synthetase (uaaAgld), EC 6.3.1.2
   ATP + Ammonium + Undecaprenyl-diphospho-N-acetylmuramoyl-(N-acetylglucosamine)-L-alanyl-D-glutamyl-L-lysyl-D-alanyl-D-alanine → ADP + H+ + phosphate + Undecaprenyl-diphospho-N-acetylmuramoyl-(N-acetylglucosamine)-L-alanyl-D-glutaminyl-L-lysyl-D-alanyl-D-alanine  (cytosol)
   Genes: ECP02994388_RS23100

4. 3-hydroxybutyryl-CoA dehydrogenase, EC 1.1.1.157
   3-hydroxyadipyl-CoA + NAD+ → 2 H+ + NADH + 3-Oxoadipyl-CoA  (cytosol)

5. Hexadecanoyl(palmitoyl)-glycerol-3-phosphate O-acyltransferase
   Glycerol 3-phosphate + fa6coa,Iso-C16:0 CoA Isohexadecanoyl-CoA ⇌ 1-hexadecanoyl-sn-glycerol 3-phosphate + CoA  (cytosol)
   Genes: ECP02994388_RS24270 or (ECP02994388_RS18635 and ECP02994388_RS07230)

6. phosphoglucosamine mutase, EC 5.4.2.10
   D-Glucosamine 1-phosphate ⇌ D-Glucosamine 6-phosphate  (cytosol)
   Genes: 1116043.3.3757_3.peg

7. Stearoyl-glycerol-3-phosphate O-acyltransferase
   Glycerol 3-phosphate + Stearoyl-CoA (n-C18:0CoA) → 1-octadecanoyl-sn-glycerol 3-phosphate + CoA  (cytosol)
   Genes: ECP02994388_RS24270 or (ECP02994388_RS07230 and ECP02994388_RS18635)

8. Tetradecanoyl-CoA(myristoyl)-glycerol-3-phosphate O-acyltransferase
   Glycerol 3-phosphate + Tetradecanoyl-CoA (n-C14:0CoA) ⇌ 1-tetradecanoyl-sn-glycerol 3-phosphate + CoA  (cytosol)
   Genes: ECP02994388_RS24270 or (ECP02994388_RS07230 and ECP02994388_RS18635)

9. dTDP-4-amino-4,6-dideoxy-D-glucose transaminase, EC 2.6.1.59
   dTDP-4-dehydro-6-deoxy-alpha-D-glucose(2-) + L-glutamate → 2-Oxoglutarate + dTDP-4-amino-4,6-dideoxy-D-galactose  (cytosol)
   Genes: ECP02994388_RS22700

10. dTDP-4-amino-4,6-dideoxy-D-glucose acetyltransferase, EC 2.3.1.210
   Acetyl-CoA + dTDP-4-amino-4,6-dideoxy-D-galactose → CoA + dTDP-4-acetamido-4,6-dideoxy-D-galactose + H+  (cytosol)
   Genes: ECP02994388_RS22695

11. DTDP-4-Dehydrorhamnose 3, 5-Epimerase, EC 5.1.3.13
   dTDP-4-dehydro-6-deoxy-alpha-D-glucose(2-) → dTDP-4-dehydro-6-deoxy-L-mannose(2-)  (cytosol)
   Genes: ECP02994388_RS12715

12. myristoyl-lipoteichoic acid synthesis (n=24), linked, N-acetylglucosamine substituted, EC 2.7.8.-
   Myristoyllipoteichoic acid (n=24), linked, unsubstituted + 24 UDP-N-acetyl-alpha-D-glucosamine(2-) ⇌ 24 H+ + Myristoyllipoteichoic acid (n=24), linked, N-acetyl-D-glucosamine + 24 UDP  (cytosol)
   Genes: ECP02994388_RS22665

13. palmitoyl-lipoteichoic acid synthesis (n=24), linked, N-acetylglucosamine substituted, EC 2.7.8.-
   Palmitoyllipoteichoic acid (n=24), linked, unsubstituted + 24 UDP-N-acetyl-alpha-D-glucosamine(2-) ⇌ 24 H+ + Palmitoyllipoteichoic acid (n=24), linked, N-acetyl-D-glucosamine + 24 UDP  (cytosol)
   Genes: ECP02994388_RS22665

14. stearoyl-lipoteichoic acid synthesis (n=24), linked, N-acetylglucosamine substituted, EC 2.7.8.-
   Stearoyllipoteichoic acid (n=24), linked, unsubstituted + 24 UDP-N-acetyl-alpha-D-glucosamine(2-) ⇌ 24 H+ + Stearoyllipoteichoic acid (n=24), linked, N-acetyl-D-glucosamine + 24 UDP  (cytosol)
   Genes: ECP02994388_RS22665

15. anteisopentadecanoyl-lipoteichoic acid synthesis (n=24), linked, N-acetylglucosamine substituted, EC 2.7.8.-
   Anteisopentadecanoyllipoteichoic acid (n=24), linked, unsubstituted + 24 UDP-N-acetyl-alpha-D-glucosamine(2-) ⇌ Anteisopentadecanoyllipoteichoic acid (n=24), linked, N-acetyl-D-glucosamine + 24 H+ + 24 UDP  (cytosol)
   Genes: ECP02994388_RS22665

16. anteisoheptadecanoyl-lipoteichoic acid synthesis (n=24), linked, N-acetylglucosamine substituted, EC 2.7.8.-
   Anteisoheptadecanoyllipoteichoic acid (n=24), linked, unsubstituted + 24 UDP-N-acetyl-alpha-D-glucosamine(2-) ⇌ Anteisoheptadecanoyllipoteichoic acid (n=24), linked, N-acetyl-D-glucosamine + 24 H+ + 24 UDP  (cytosol)
   Genes: ECP02994388_RS22665

17. isotetradecanoyl-lipoteichoic acid synthesis (n=24), linked, N-acetylglucosamine substituted, EC 2.7.8.-
   Isotetradecanoyllipoteichoic acid (n=24), linked, unsubstituted + 24 UDP-N-acetyl-alpha-D-glucosamine(2-) ⇌ 24 H+ + Isotetradecanoyllipoteichoic acid (n=24), linked, N-acetyl-D-glucosamine + 24 UDP  (cytosol)
   Genes: ECP02994388_RS22665

18. isopentadecanoyl-lipoteichoic acid synthesis (n=24), linked, N-acetylglucosamine substituted, EC 2.7.8.-
   Isopentadecanoyllipoteichoic acid (n=24), linked, unsubstituted + 24 UDP-N-acetyl-alpha-D-glucosamine(2-) ⇌ 24 H+ + Isopentadecanoyllipoteichoic acid (n=24), linked, N-acetyl-D-glucosamine + 24 UDP  (cytosol)
   Genes: ECP02994388_RS22665

19. isohexadecanoyl-lipoteichoic acid synthesis (n=24), linked, N-acetylglucosamine substituted, EC 2.7.8.-
   Isohexadecanoyllipoteichoic acid (n=24), linked, unsubstituted + 24 UDP-N-acetyl-alpha-D-glucosamine(2-) ⇌ 24 H+ + Isohexadecanoyllipoteichoic acid (n=24), linked, N-acetyl-D-glucosamine + 24 UDP  (cytosol)
   Genes: ECP02994388_RS22665

20. isoheptadecanoyl-lipoteichoic acid synthesis (n=24), linked, N-acetylglucosamine substituted, EC 2.7.8.-
   Isoheptadecanoyllipoteichoic acid (n=24), linked, unsubstituted + 24 UDP-N-acetyl-alpha-D-glucosamine(2-) ⇌ 24 H+ + Isoheptadecanoyllipoteichoic acid (n=24), linked, N-acetyl-D-glucosamine + 24 UDP  (cytosol)
   Genes: ECP02994388_RS22665

21. UDP-N-acetylenolpyruvoylglucosamine reductase, EC 1.1.1.158
   H+ + NADPH + UDP-N-acetyl-3-O-(1-carboxyvinyl)-D-glucosamine → NADP+ + UDP-N-acetylmuramate  (cytosol)
   Genes: ECP02994388_RS23890

22. UDP-N-acetylmuramoyl-L-alanine synthetase, EC 6.3.2.8
   L-alanine + ATP + UDP-N-acetylmuramate → ADP + H+ + phosphate + UDP-N-acetylmuramoyl-L-alanine  (cytosol)
   Genes: ECP02994388_RS01640

23. UDP-N-acetylmuramoyl-L-alanyl-D-glutamate synthetase, EC 6.3.2.9
   ATP + D-Glutamate + UDP-N-acetylmuramoyl-L-alanine → ADP + H+ + phosphate + UDP-N-acetylmuramoyl-L-alanyl-D-glutamate  (cytosol)
   Genes: ECP02994388_RS01625

24. UDP-N-acetylmuramoyl-L-alanyl-D-glutamyl-meso-2,6-diaminopimelate synthetase, EC 6.3.2.13
   meso-2,6-Diaminoheptanedioate + ATP + UDP-N-acetylmuramoyl-L-alanyl-D-glutamate → ADP + H+ + phosphate + UDP-N-acetylmuramoyl-L-alanyl-D-gamma-glutamyl-meso-2,6-diaminopimelate  (cytosol)
   Genes: ECP02994388_RS01610

25. UDP-N-acetylmuramoyl-L-alanyl-D-glutamyl-meso-2,6-diaminopimeloyl-D-alanyl-D-alanine synthetase, EC 6.3.2.15
   D-Alanyl-D-alanine + ATP + UDP-N-acetylmuramoyl-L-alanyl-D-gamma-glutamyl-meso-2,6-diaminopimelate → ADP + H+ + phosphate + UDP-N-acetylmuramoyl-L-alanyl-D-glutamyl-meso-2,6-diaminopimeloyl-D-alanyl-D-alanine  (cytosol)

26. phospho-N-acetylmuramoyl-pentapeptide-transferase (meso-2,6-diaminopimelate), EC 2.7.8.13
   Undecaprenyl phosphate + UDP-N-acetylmuramoyl-L-alanyl-D-glutamyl-meso-2,6-diaminopimeloyl-D-alanyl-D-alanine → Undecaprenyl-diphospho-N-acetylmuramoyl-L-alanyl-D-glutamyl-meso-2,6-diaminopimeloyl-D-alanyl-D-alanine + UMP  (cytosol)
   Genes: ECP02994388_RS01620

27. UDP-N-acetylglucosamine-N-acetylmuramyl-(pentapeptide)pyrophosphoryl-undecaprenol N-acetylglucosamine transferase, EC 2.4.1.227
   UDP-N-acetyl-alpha-D-glucosamine(2-) + Undecaprenyl-diphospho-N-acetylmuramoyl-L-alanyl-D-glutamyl-meso-2,6-diaminopimeloyl-D-alanyl-D-alanine → H+ + Undecaprenyl-diphospho-N-acetylmuramoyl-(N-acetylglucosamine)-L-ala-D-glu-meso-2,6-diaminopimeloyl-D-ala-D-ala + UDP  (cytosol)
   Genes: ECP02994388_RS01635

28. glutamine synthetase (uaagmda), EC 6.3.1.2
   ATP + Ammonium + Undecaprenyl-diphospho-N-acetylmuramoyl-(N-acetylglucosamine)-L-ala-D-glu-meso-2,6-diaminopimeloyl-D-ala-D-ala → ADP + H+ + phosphate + Undecaprenyl-diphospho-N-acetylmuramoyl-(N-acetylglucosamine)-L-alanyl-D-glutaminyl-meso-2,6-diaminopimeloyl-D-alanyl-D-alanine  (cytosol)
   Genes: ECP02994388_RS23100

29. Peptidoglycan subunit synthesis
   Peptidoglycan polymer (n-1 subunits) + H+ + Undecaprenyl-diphospho-N-acetylmuramoyl-(N-acetylglucosamine)-L-ala-D-glu-meso-2,6-diaminopimeloyl-D-ala-D-ala → Peptidoglycan polymer (n subunits) + CO2 + Undecaprenyl diphosphate  (cytosol)
   Genes: ECP02994388_RS20260 or ECP02994388_RS01940

30. undecaprenyl-diphosphatase, EC 3.6.1.27
   H2O + Undecaprenyl diphosphate → H+ + phosphate + Undecaprenyl phosphate  (cytosol)
   Genes: ECP02994388_RS18625

31. UDP-N-acetylglucosamine:undecaprenylphosphate N-acetylglucosamine -1-phosphate transferase, EC 2.7.8.33
   UDP-N-acetyl-alpha-D-glucosamine(2-) + Undecaprenyl phosphate → UMP + Undecaprenyl diphospho N-acetyl-glucosamine  (cytosol)
   Genes: ECP02994388_RS22665

32. phospho-N-acetylmuramoyl-pentapeptide-transferase (gamma-glutamate), EC 2.7.8.13
   UDP-N-acetylmuramoyl-L-alanyl-gamma-D-glutamyl-L-lysyl-D-alanyl-D-alanine + Undecaprenyl phosphate → Undecaprenyl-diphospho-N-acetylmuramoyl-L-alanyl-gamma-D-glutamyl-L-lysyl-D-alanyl-D-alanine + UMP  (cytosol)
   Genes: ECP02994388_RS01620

33. UDP-N-acetylglucosamine-N-acetylmuramyl-(pentapeptide)pyrophosphoryl-undecaprenol N-acetylglucosamine transferase, EC 2.4.1.227
   Undecaprenyl-diphospho-N-acetylmuramoyl-L-alanyl-gamma-D-glutamyl-L-lysyl-D-alanyl-D-alanine + UDP-N-acetyl-alpha-D-glucosamine(2-) → H+ + Undecaprenyl-diphospho-N-acetylmuramoyl-(N-acetylglucosamine)-L-alanyl-gamma-D-glutamyl-L-lysyl-D-alanyl-D-alanine + UDP  (cytosol)
   Genes: ECP02994388_RS01635

34. glutamine synthetase (uaaGgla), EC 6.3.1.2
   ATP + Ammonium + Undecaprenyl-diphospho-N-acetylmuramoyl-(N-acetylglucosamine)-L-alanyl-gamma-D-glutamyl-L-lysyl-D-alanyl-D-alanine → ADP + H+ + phosphate + Undecaprenyl-diphospho-N-acetylmuramoyl-(N-acetylglucosamine)-L-alanyl-D-isoglutaminyl-L-lysyl-D-alanyl-D-alanine  (cytosol)
   Genes: ECP02994388_RS23100

35. Undecaprenyl diphosphate synthase, EC 2.5.1.31
   Farnesyl diphosphate + 8 Isopentenyl diphosphate → 8 Diphosphate + Undecaprenyl diphosphate  (cytosol)
   Genes: ECP02994388_RS02055

36. URFGTT, EC 2.1.1.-
   2-Octaprenyl-6-methoxy-1,4-benzoquinone + S-Adenosyl-L-methionine → 2-Octaprenyl-3-methyl-6-methoxy-1,4-benzoquinone + S-Adenosyl-L-homocysteine + H+  (cytosol)
   Genes: 1116043.3.4478_13.peg

Subsystem: Cell wall biosynthesis